Purine synthesis in Listeria monocytogenes SLCC 2540
Subsystem of AGORA 1.03 Listeria monocytogenes SLCC 2540, a genome-scale metabolic model of Listeria monocytogenes SLCC 2540. It holds 11 reactions and 12 genes.

1. adenylsuccinate lyase, EC 4.3.2.2
   N6-(1,2-Dicarboxyethyl)-AMP <-> AMP + Fumarate  (cytosol)
   Genes: 879089.6.peg.1854

2. adenylosuccinate lyase, EC 4.3.2.2
   (S)-2-[5-Amino-1-(5-phospho-D-ribosyl)imidazole-4-carboxamido]succinate <-> 5-Amino-1-(5-Phospho-D-ribosyl)imidazole-4-carboxamide + Fumarate  (cytosol)
   Genes: 879089.6.peg.1854

3. Phosphoribosylaminoimidazolecarboxamide Formyltransferase, EC 2.1.2.3
   10-Formyltetrahydrofolate + 5-Amino-1-(5-Phospho-D-ribosyl)imidazole-4-carboxamide <-> 5-Formamido-1-(5-phospho-D-ribosyl)imidazole-4-carboxamide + 5,6,7,8-Tetrahydrofolate  (cytosol)
   Genes: 879089.6.peg.1846

4. IMP Cyclohydrolase, EC 2.1.2.3, 3.5.4.10
   Water + IMP <-> 5-Formamido-1-(5-phospho-D-ribosyl)imidazole-4-carboxamide  (cytosol)
   Genes: 879089.6.peg.1846

5. Glutamine Phosphoribosyldiphosphate Amidotransferase, EC 2.4.2.14
   L-glutamine + Water + 5-Phospho-alpha-D-ribose 1-diphosphate -> L-glutamate(1-) + Diphosphate + 5-Phospho-beta-D-ribosylamine  (cytosol)
   Genes: 879089.6.peg.1849

6. phosphoribosylglycinamide synthetase
   ATP + Glycine + 5-Phospho-beta-D-ribosylamine -> ADP + N1-(5-Phospho-D-ribosyl)glycinamide + proton + hydrogenphosphate  (cytosol)
   Genes: 879089.6.peg.1845

7. phosphoribosylglycinamide formyltransferase, irreversible
   10-Formyltetrahydrofolate + N1-(5-Phospho-D-ribosyl)glycinamide -> N2-Formyl-N1-(5-phospho-D-ribosyl)glycinamide + proton + 5,6,7,8-Tetrahydrofolate  (cytosol)
   Genes: 879089.6.peg.1847

8. Phosphoribosylformylglycinamidine Synthase, EC 6.3.5.3
   ATP + N2-Formyl-N1-(5-phospho-D-ribosyl)glycinamide + L-glutamine + Water -> ADP + 2-(Formamido)-N1-(5-phospho-D-ribosyl)acetamidine + L-glutamate(1-) + proton + hydrogenphosphate  (cytosol)
   Genes: 879089.6.peg.1850 or (879089.6.peg.1851 and 879089.6.peg.1852)

9. phosphoribosylaminoimidazole synthase, EC 6.3.3.1
   ATP + 2-(Formamido)-N1-(5-phospho-D-ribosyl)acetamidine -> ADP + 5-amino-1-(5-phospho-D-ribosyl)imidazole + 2 proton + hydrogenphosphate  (cytosol)
   Genes: 879089.6.peg.1848

10. Phosphoribosylaminoimidazole carboxylase
   5-amino-1-(5-phospho-D-ribosyl)imidazole + ATP + Bicarbonate -> 5-amino-1-(5-phospho-D-ribosyl)imidazole-4-carboxylate + ADP + proton + hydrogenphosphate  (cytosol)
   Genes: 879089.6.peg.1855 and 879089.6.peg.1856

11. phosphoribosylaminoimidazolesuccinocarboxamide synthase, EC 6.3.2.6
   5-amino-1-(5-phospho-D-ribosyl)imidazole-4-carboxylate + L-aspartate(1-) + ATP -> (S)-2-[5-Amino-1-(5-phospho-D-ribosyl)imidazole-4-carboxamido]succinate + ADP + proton + hydrogenphosphate  (cytosol)
   Genes: 879089.6.peg.1853

Genes: 879089.6.peg.1854, 879089.6.peg.1846, 879089.6.peg.1855, 879089.6.peg.1856, 879089.6.peg.1847, 879089.6.peg.1849, 879089.6.peg.1845, 879089.6.peg.1848, 879089.6.peg.1853, 879089.6.peg.1850, 879089.6.peg.1851, 879089.6.peg.1852